One subsystem of bin23.mdl (vicru93/Community-scale-metabolic-modelling-in-AD), a genome-scale metabolic model of an organism or community that the file does not name: 4 reactions.
The model file names no subsystems; reactions are grouped by the subsystem or pathway that their identifiers have in BiGG, VMH, KEGG or MetaCyc, so a group may be only a fragment of its pathway.

1. pyruvate:pyruvate acetaldehydetransferase (decarboxylating), EC 2.2.1.6
   2 Pyruvate + H+ -> ALCTT + CO2  (cytosol)

2. 2,3-Dihydroxy-3-methylbutanoate:NADP+ oxidoreductase (isomerizing), EC 1.1.1.86
   NADPH + H+ + ALCTT -> NADP + 2,3-Dihydroxy-isovalerate  (cytosol)

3. 2,3-Dihydroxy-3-methylbutanoate hydro-lyase, EC 4.2.1.9
   2,3-Dihydroxy-isovalerate -> 3-Methyl-2-oxobutanoate + H2O  (cytosol)

4. CoA:apo-[acyl-carrier-protein] pantetheinephosphotransferase, EC 2.7.8.-, 2.7.8.7
   CoA + apo-ACP -> Adenosine 3-5-bisphosphate + ACP  (cytosol)

Subsystem: Pantothenate and CoA biosynthesis